STEROID METABOLISM in an organism or community that the file does not name
Subsystem of reduced_model_WT_P2_Bio141_with_exchange_reactions (LewisLabUCSD/iCHO3K), a genome-scale metabolic model of an organism or community that the file does not name. It holds 30 reactions and 31 genes.

1. 3Alpha, 7Alpha, 12Alpha-Trihydroxy-5Beta-Cholest-24-Enoyl Coenzyme A Hydratase
   h2o + 3alpha,7alpha,12alpha-trihydroxy-5beta-cholest-24-enoyl coenzyme a → (24r,25r)-3alpha,7alpha,12alpha,24-tetrahydroxy-5beta-cholestan-26-oyl coenzyme a  (mitochondrion)
   Genes: Hsd17b4

2. 3-Hydroxyacyl Coenzyme A Dehydrogenase
   NAD+ + (24r,25r)-3alpha,7alpha,12alpha,24-tetrahydroxy-5beta-cholestan-26-oyl coenzyme a ⇌ H+ + NADH + 3a,7a,12a-trihydroxy-5b-24-oxocholestanoyl coenzyme a  (mitochondrion)
   Genes: Hsd17b10 or Hadha or Hadh

3. testicular 17-beta-hydroxysteroid dehydrogenase, EC 1.1.1.51, 1.1.1.62
   H+ + NADPH + estrone cytosol ⇌ NADP+ + estradiol c  (cytosol)
   Genes: Hsd17b1 or Hsd17b8

4. GapFill-R03089
   H+ + o2 + NADPH + estradiol c ⇌ h2o + NADP+ + estriol c  (cytosol)
   Genes: LOC100751269

5. 17-beta-hydroxysteroid dehydrogenase, EC 1.1.1.51
   H+ + NADH + androst-4-ene-3,17-dione → NAD+ + tststerone c  (endoplasmic reticulum)
   Genes: Hsd17b2 or Hsd17b12

6. aromatase
   2 o2 + NADPH + tststerone c → 2 h2o + NADP+ + formate + estradiol c  (endoplasmic reticulum)
   Genes: LOC100769024

7. UDP-glucuronosyltransferase 1-10 precursor, microsomal, EC 2.4.1.17
   udp-d-glucuronate + estradiol c → udp c9h11n2o12p2 + 17beta-estradiol 3-glucosiduronic acid  (endoplasmic reticulum)
   Genes: LOC100755423 or LOC100762963

8. Cytochrome P450 11A1, mitochondrial [Precursor]
   H+ + 2 o2 + NADPH + chsterol c → 2 h2o + NADP+ + 4-methylpentanal + pregnenolone  (mitochondrion)
   Genes: LOC100752606 and Fdxr and Fdx1

9. Steroid 11-beta-hydroxylase
   H+ + o2 + NADPH + 11-deoxycorticosterone → h2o + NADP+ + corticosterone  (mitochondrion)
   Genes: (LOC100768882 or LOC107977023 or LOC100771648) and Fdxr

10. Corticosterone 18-Monooxygenase
   H+ + o2 + NADPH + corticosterone → h2o + NADP+ + 18-hydroxycorticosterone  (mitochondrion)
   Genes: LOC100768882 or Fdxr or LOC107977023 or LOC100771648

11. Corticosterone 18-Monooxygenase
   H+ + o2 + NADPH + 18-hydroxycorticosterone → 2 h2o + NADP+ + aldstrn c  (mitochondrion)
   Genes: LOC100768882 or Fdxr or LOC107977023 or LOC100771648

12. Steroid 11-beta-hydroxylase
   H+ + 2 o2 + NADPH + 11-deoxycorticosterone → 2 h2o + NADP+ + aldstrn c  (mitochondrion)
   Genes: LOC100768882 or Fdxr or LOC107977023 or LOC100771648

13. Cytochrome P450 17A1, EC 1.14.99.9
   o2 + H+ + NADPH + pregnenolone → h2o + NADP+ + 17alpha-hydroxypregnenolone  (endoplasmic reticulum)
   Genes: LOC100758683 and Por

14. 3 beta-hydroxysteroid dehydrogenase/delta 5-->4-isomerase type I, EC 5.3.3.1
   NAD+ + 17alpha-hydroxypregnenolone → H+ + NADH + 17alpha-hydroxyprogesterone  (endoplasmic reticulum)
   Genes: LOC100772588 or LOC100770922

15. Steroid 21-hydroxylase, EC 1.14.13
   o2 + H+ + NADPH + 17alpha-hydroxyprogesterone → h2o + NADP+ + 11-deoxycortisol  (endoplasmic reticulum)
   Genes: LOC100767691

16. Cytochrome P450 17A1, EC 1.14.99.9
   o2 + NADPH + 17alpha-hydroxypregnenolone → h2o + NADP+ + dehydroepiandrosterone + acetate  (endoplasmic reticulum)
   Genes: LOC100758683 and Por

17. aromatase
   2 o2 + NADPH + androst-4-ene-3,17-dione → 2 h2o + NADP+ + formate + estrone cytosol  (endoplasmic reticulum)
   Genes: LOC100769024

18. 17Beta-Estradiol 17-Dehydrogenase, EC 1.1.1.51, 1.1.1.62
   H+ + NADPH + estrone cytosol → NADP+ + estradiol c  (endoplasmic reticulum)
   Genes: LOC100762147 or Hsd17b2 or Hsd17b1 or Hsd17b7 or Hsd17b12 or Hsd17b11 or Hsd17b8

19. 17-beta-hydroxysteroid dehydrogenase, EC 1.1.1.51, 1.1.1.62
   H+ + NADH + estrone cytosol → NAD+ + estradiol c  (endoplasmic reticulum)
   Genes: Hsd17b2 or Hsd17b12 or Hsd17b3

20. Steryl-Sulfatase
   h2o + 17alpha-hydroxypregnenolone sulfate ⇌ H+ + sulfate + 17alpha-hydroxypregnenolone  (cytosol)
   Genes: LOC113838854

21. RE1134
   o2 + NADPH + 17alpha-hydroxypregnenolone → h2o + acetate + NADP+ + dehydroepiandrosterone  (cytosol)
   Genes: LOC100758683

22. Steryl-Sulfatase, EC 3.1.6.2
   h2o + pregnenolone sulfate ⇌ H+ + sulfate + pregnenolone  (cytosol)
   Genes: LOC113838854

23. 3Beta-Hydroxy-Delta5-Steroid Dehydrogenase
   NAD+ + pregnenolone → H+ + NADH + pregn-5-ene-3,20-dione  (cytosol)
   Genes: LOC100770922

24. Steroid Delta-Isomerase
   pregn-5-ene-3,20-dione → prgstrn c  (cytosol)
   Genes: LOC100767530

25. Steroid 21-Monooxygenase
   H+ + o2 + NADPH + prgstrn c → h2o + NADP+ + 11-deoxycorticosterone  (cytosol)
   Genes: LOC100767691

26. RE2766, EC 1.1.1.64
   H+ + NADPH + androst-4-ene-3,17-dione ⇌ NADP+ + tststerone c  (cytosol)
   Genes: Hsd17b10 or Hsd17b3

27. 3-oxo-5-alpha-steroid 4-dehydrogenase, EC 1.3.1.22
   H+ + NADPH + androst-4-ene-3,17-dione → NADP+ + 5alpha-androstane-3,17-dione  (endoplasmic reticulum)
   Genes: Srd5a1 or Srd5a2

28. 3 alpha-hydroxysteroid dehydrogenase (type 3), EC 1.1.1.50
   H+ + NADH + 5alpha-androstane-3,17-dione ⇌ NAD+ + androsterone  (endoplasmic reticulum)
   Genes: LOC100762147

29. 17-beta-hydroxysteroid dehydrogenase (type 7)
   1.5 o2 + H+ + NADPH + androsterone → 2 h2o + NADP+ + 16alpha-hydroxydehydroepiandrosterone  (endoplasmic reticulum)
   Genes: Hsd17b7

30. UDP-glucuronosyltransferase 1-10 precursor, microsomal, EC 2.4.1.95
   2 udp-d-glucuronate + bilirubin cytosol → 2 udp c9h11n2o12p2 + bilirubin beta-diglucuronide  (endoplasmic reticulum)
   Genes: LOC100755423